One subsystem of AGORA2 Escherichia coli PA41, a genome-scale metabolic model of Escherichia coli PA41, version 2.01: 4 reactions and 3 genes.

1. Dimethylallyltranstransferase, EC 2.5.1.1
   Dimethylallyl diphosphate + Isopentenyl diphosphate => Geranyl diphosphate + Diphosphate  (cytosol)
   Genes: unknown gene and BF00_RS06635 and unknown gene and BF00_RS22865

2. Geranyltranstransferase, EC 2.5.1.10
   Geranyl diphosphate + Isopentenyl diphosphate => Farnesyl diphosphate + Diphosphate  (cytosol)
   Genes: unknown gene and BF00_RS06635 and unknown gene and BF00_RS22865

3. Farnesyltranstransferase, EC 2.5.1.29
   Farnesyl diphosphate + Isopentenyl diphosphate => 2-trans,6-trans,10-trans-geranylgeranyl diphosphate(3-) + Diphosphate  (cytosol)
   Genes: BF00_RS06635

4. Farnesyltranstransferase (Trans, Trans, Cis-Geranylgeranyl Diphosphate-Generating), EC 2.5.1.-
   Farnesyl diphosphate + Isopentenyl diphosphate => Diphosphate + trans,trans,cis-Geranylgeranyl diphosphate  (cytosol)
   Genes: BF00_RS24410

Subsystem: Cholesterol metabolism